ModelinRefCondition_pqh2_p (SystemsBioinformatics/cbmpy): genome-scale metabolic model of an organism or community that the file does not name
File ModelinRefCondition_pqh2_p.xml in the GitHub repository SystemsBioinformatics/cbmpy.
Model "FAMESynFBAModel_5a03c09ddb57799ed03435916b9114e0" (cbmpy_fbc_model) generated with CBMPy (0.7.3.346) on Sun, 14 Aug 2016 01:38:29.

The model has 905 reactions, 817 metabolites and 0 genes. Metabolites by compartment: cytosol 696, periplasm 59, extracellular space 52, thylakoid lumen 10.
The model file names no subsystems; reactions are grouped by the subsystem or pathway that their identifiers have in BiGG, VMH, KEGG or MetaCyc, so a group may be only a fragment of its pathway.

Subsystems (reactions, genes):
- Cell Envelope Biosynthesis: 70, 0
- Cofactor and Prosthetic Group Biosynthesis: 67, 0
- Exchange and demand reactions: 61, 0
- Reactions with no subsystem: 47, 0
- Transport, Outer Membrane Porin: 44, 0
- Nucleotide Salvage Pathway: 40, 0
- Transport: 35, 0
- Arginine and proline metabolism: 34, 0
- Fatty acid biosynthesis: 30, 0
- Glycerophospholipid metabolism: 24, 0
- Transport, Inner Membrane: 23, 0
- Galactolipids metabolism: 23, 0
- Glycolysis / Gluconeogenesis: 22, 0
- Alternate Carbon Metabolism: 19, 0
- Tyrosine, Tryptophan, and Phenylalanine Metabolism: 19, 0
- tRNA charging: 19, 0
- Porphyrin and chlorophyll metabolism: 19, 0
- Purine and Pyrimidine Biosynthesis: 17, 0
- Oxidative Phosphorylation: 16, 0
- Valine, leucine, and isoleucine metabolism: 14, 0
- Carotenoid biosynthesis: 13, 0
- Pentose phosphate pathway: 12, 0
- Folate Metabolism: 12, 0
- Photosynthesis: 11, 0
- Inorganic Ion Transport and Metabolism: 11, 0
- Sulfolipid Biosynthesis: 10, 0
- Histidine metabolism: 10, 0
- Threonine and Lysine Metabolism: 10, 0
- Citric Acid Cycle: 7, 0
- Ubiquinone and other pterpenoids biosynthesis: 7, 0
- Alanine and Aspartate Metabolism: 6, 0
- Cysteine Metabolism: 6, 0
- Glutamate metabolism: 6, 0
- Lipopolysaccharide Biosynthesis / Recycling: 5, 0
- Pyruvate metabolism: 5, 0
- Glyoxylate and dicarboxylate metabolism: 5, 0
- Nitrogen metabolism: 5, 0
- Methionine Metabolism: 5, 0
- Vitamins and Cofactor Biosynthesis: 4, 0
- Riboflavin metabolism: 3, 0
- Starch and sucrose metabolism: 3, 0
- Fructose and mannose metabolism: 3, 0
- Terpenoid backbone biosynthesis: 3, 0
- Methylglyoxal Metabolism: 3, 0
- Anaplerotic Reactions: 3, 0
- Membrane Lipid Metabolism: 3, 0
- Peptidoglycan biosynthesis: 2, 0
- Vitamin B6 metabolism: 2, 0
- Butanoate metabolism: 2, 0
- Glyoxylate Metabolism: 2, 0
- Cofactor biosynthesis: Vitamin B12: 2, 0
- Heme Degradation: 2, 0
- PHB byosynthesis: 2, 0
- Nucleotides: 2, 0
- cyanophycin metabolism: 2, 0
- Central Metabolism: 2, 0
- Steroid biosynthesis: 2, 0
- Purine metabolism: 2, 0
- NAD Metabolism: 2, 0
- Pyrimidine metabolism: 2, 0
- Gluconeogenesis: 2, 0
- Glycine, serine, alanine, and threonine metabolism: 2, 0
- Polyprenyl Metabolism: 2, 0
- Glycogen and sucrose metabolism: 2, 0
- Tyrosine metabolism: 2, 0
- Folate biosynthesis: 2, 0
- Galactose metabolism: 2, 0
- Glutathione metabolism: 2, 0
- Glycine and Serine Metabolism: 2, 0
- Purine synthesis: 2, 0
- Transport: Thylakoid Membrane: 2, 0
- Nucleotide Metabolism: 1, 0
- Tetrahydrobiopterin: 1, 0
- ROS Detoxification: 1, 0
- Respiration: 1, 0
- Carbon fixation: 1, 0
- TCA cycle: 1, 0
- Amino Acid Metabolism: 1, 0
- Sulfur Cysteine and methionine metabolism: 1, 0
- Sterol Metabolism: 1, 0
- beta-Alanine metabolism: 1, 0
- Pyridoxine Metabolism: 1, 0
- Hydrogen production: 1, 0
- Phenylalanine metabolism: 1, 0
- Transport, Outer Membrane: 1, 0
- Cholesterol metabolism: 1, 0
- Thiamin Biosynthesis: 1, 0
- Thiamine metabolism: 1, 0
- CoA Biosynthesis: 1, 0
- Transport, extracellular: 1, 0
- Urea cycle/amino group metabolism: 1, 0
- Calvin cycle/Pentose phosphate pathway: 1, 0
- Biomass and maintenance functions: 1, 0
- IMP Biosynthesis: 1, 0
- Transport, ABC system: 1, 0
- Vitamin B12 metabolism: 1, 0
- COA SYNTHESIS: 1, 0
- Tryptophan metabolism: 1, 0
- Peptidoglycan Metabolism: 1, 0
- Cofactor and Prosthetic Group Biosynthesis, Porphyrin and Chlorophyll Metabolism: 1, 0
- Heme synthesis: 1, 0
- Inositol phosphate metabolism: 1, 0
- Terpenoid Biosynthesis: 1, 0
- Phenylalanine, tyrosine and tryptophan biosynthesis: 1, 0
- Glycerolipid metabolism: 1, 0
- Phylloquinone biosynthesis: 1, 0
- Glycine, serine and threonine metabolism: 1, 0
- Methionine and cysteine metabolism: 1, 0
- UREA CYCLE: 1, 0
- Photorespiration/Glyoxylate Degredation: 1, 0
- Aminosugar metabolism: 1, 0
- Carbohydrate Metabolism: 1, 0

Biomass reaction BiomassLipid: 0.13211 Digalactosyl-diacylglycerol(n-C16) + 0.009757 Digalactosyl-diacylglycerol(n-C16_1) + 0.00226 Digalactosyl-diacylglycerol(n-C18_0) + 0.002953 Digalactosyl-diacylglycerol(n-C18_1) + 0.002953 Digalactosyl-diacylglycerol(n-C18_1) + 0.033727 Digalactosyl-diacylglycerol(n-C18_2) + 0.073361 Digalactosyl-diacylglycerol(n-C18_3) + 0.000963 Digalactosyl-diacylglycerol(n-C18_3) + 0.00398 Digalactosyl-diacylglycerol(n-C18_4) + 0.192938 1,2-Diacyl-3-beta-D-galactosyl-sn-glycerol (n-C16) + 0.01123 1,2-Diacyl-3-beta-D-galactosyl-sn-glycerol (n-C16_1) + 0.000497 1,2-Diacyl-3-beta-D-galactosyl-sn-glycerol (n-C18_0) + 0.004602 1,2-Diacyl-3-beta-D-galactosyl-sn-glycerol (n-C18_1) + 0.004602 1,2-Diacyl-3-beta-D-galactosyl-sn-glycerol (n-C18_1) + 0.061434 1,2-Diacyl-3-beta-D-galactosyl-sn-glycerol (n-C18_2) + 0.091587 1,2-Diacyl-3-beta-D-galactosyl-sn-glycerol (n-C18_3) + 0.00046 1,2-Diacyl-3-beta-D-galactosyl-sn-glycerol (n-C18_3) + 0.002761 1,2-Diacyl-3-beta-D-galactosyl-sn-glycerol (n-C18_4) + 0.05087 Phosphatidylglycerol (dihexadecanoyl, n-C16_0) + 0.000867 Phosphatidylglycerol (dihexadec-9-enoyl, n-C16_1) + 0.001744 Phosphatidylglycerol (dioctadecanoyl, n-C18_0) + 0.003246 Phosphatidylglycerol (dioctadec-9-enoyl, n-C18_1) + 0.003246 Phosphatidylglycerol (dioctadec-enoyl, n-C18_1) + 0.032967 Phosphatidylglycerol (dioctadec-9-12-dienoyl, n-C18_2) + 6e-06 Phosphatidylglycerol (dioctadec-6-9-12-trienoyl, n-C18_3) + 0.008236 Phosphatidylglycerol (dioctadec-9-12-15-trienoyl, n-C18_3) + 6e-06 Phosphatidylglycerol (dioctadec-6-9-12-15-tetraenoyl, n-C18_4) + 0.151958 Sulfoquinovosyldiacylglycerol (n-C16_0) + 0.017555 Sulfoquinovosyldiacylglycerol (n-C16_1) + 0.003336 Sulfoquinovosyldiacylglycerol (n-C18_0) + 0.01952 Sulfoquinovosyldiacylglycerol (n-C18_1) + 0.01952 Sulfoquinovosyldiacylglycerol (n-C18_1) + 0.051887 Sulfoquinovosyldiacylglycerol (n-C18_2) + 0.001606 Sulfoquinovosyldiacylglycerol (n-C18_3) + 0.002224 Sulfoquinovosyldiacylglycerol (n-C18_3) + 6e-06 Sulfoquinovosyldiacylglycerol (n-C18_4) => Biomass Lipid

Biomass reaction BiomassProtein: 0.0849442 L-Alanine + 0.050423 L-Arginine + 0.0405602 L-Asparagine + 0.050323 L-Aspartate + 0.00996374 L-Cysteine + 0.0556556 L-Glutamine + 0.0605881 L-Glutamate + 0.0738726 Glycine + 0.018619 L-Histidine + 0.0628011 L-Isoleucine + 0.114131 L-Leucine + 0.0418688 L-Lysine + 0.0196255 L-Methionine + 0.040158 L-Phenylalanine + 0.0513274 L-Proline + 0.0580707 L-Serine + 0.0549512 L-Threonine + 0.0154991 L-Tryptophan + 0.0291865 L-Tyrosine + 0.0674315 L-Valine + 4.32 ATP + 4.32 H2O => 4.32 ADP + 4.32 Phosphate + 4.32 H+ + Biomass Protein